glycine biosynthesis II in Bifidobacterium dentium
Subsystem of 1689.0 (lanl/friendlyNets), a genome-scale metabolic model of Bifidobacterium dentium. It holds 3 reactions.
The model file names no subsystems; reactions are grouped by the subsystem or pathway that their identifiers have in BiGG, VMH, KEGG or MetaCyc, so a group may be only a fragment of its pathway.

1. RXN-8629, EC 1.8.1.4
   DIHYDROLIPOYL-GCVH + NAD -> PROTEIN-LIPOYLLYSINE + NADH + H+  (cytosol)

2. glycine:H-protein-lipoyllysine oxidoreductase (decarboxylating, acceptor-amino-methylating), EC 1.4.4.2
   Glycine + H+ + PROTEIN-LIPOYLLYSINE -> CO2 + AMINOMETHYLDIHYDROLIPOYL-GCVH  (cytosol)

3. [protein]-8-S-aminomethyldihydrolipoyllysine:tetrahydrofolate aminomethyltransferase (ammonia-forming), EC 2.1.2.10
   AMINOMETHYLDIHYDROLIPOYL-GCVH + Tetrahydrofolate -> NH3 + 5-10-Methylenetetrahydrofolate + DIHYDROLIPOYL-GCVH  (cytosol)